Alternate Carbon and Nitrogen source, Nucleotide Metabolism in an organism or community that the file does not name
Subsystem of P1_D11 (Mvgnu/glyclact), a genome-scale metabolic model of an organism or community that the file does not name. It holds 3 reactions and 2 genes.
The model file names no subsystems; reactions are grouped by the subsystem or pathway that their identifiers have in BiGG, VMH, KEGG or MetaCyc, so a group may be only a fragment of its pathway.

reaction | equation | compartment | EC | gene rule | PMID
Urate oxidase | H2O + O2 + Urate => 5-Hydroxyisourate + Hydrogen peroxide + H+ | cytosol | 1.7.3.3 | IFHBDIEI_03704 | -
Hydroxyisourate hydrolase | 5-Hydroxyisourate + H2O <=> 5-Hydroxy-2-oxo-4-ureido-2,5-dihydro-1H-imidazole-5-carboxylate | cytosol | 3.5.2.17 | IFHBDIEI_00290 | -
5-Hydroxy-2-oxo-4-ureido-2,5-dihydro-1H-imidazole-5-carboxylate decarboxylase, spontaneous | 5-Hydroxy-2-oxo-4-ureido-2,5-dihydro-1H-imidazole-5-carboxylate + H+ => Allantoin + CO2 | cytosol | - | - | -